AGORA2 Salmonella enterica subsp enterica serovar Enteritidis str 638970 15: Valine, leucine, and isoleucine metabolism
Organism: Salmonella enterica subsp enterica serovar Enteritidis str 638970 15
31 reactions and 33 genes.

1. acyl-CoA dehydrogenase (Isobutiryl-CoA), EC 1.3.8.1
   2 isobutyryl-CoA(4-) + O2 -> 2 2-Methylprop-2-enoyl-CoA + 2 H2O  (cytosol)
   Genes: SEEE7015_RS33825
   MetaNetX MNXR428

2. 2-Methylpropanoyl-coa[c]:(acceptor) 2,3-oxidoreductase, EC 1.3.8.1, 1.3.8.7, 1.3.99.12
   FAD + isobutyryl-CoA(4-) <-> 2-Methylprop-2-enoyl-CoA + FADH2  (cytosol)
   Genes: SEEE7015_RS35065
   MetaNetX MNXR81485

3. dihydroxy-acid dehydratase (2,3-dihydroxy-3-methylbutanoate), EC 4.2.1.9
   (R)-2,3-Dihydroxy-3-methylbutanoate -> 3-methyl-2-oxobutanoate + H2O  (cytosol)
   Genes: 938147.3.4748.peg or 938147.3.87.peg
   MetaNetX MNXR68691

4. 3-methyl-2-oxobutanoate synthase, EC 2.3.3.13, 4.1.3.12
   3-Carboxy-3-hydroxy-4-methylpentanoate + CoA + H+ <-> 3-methyl-2-oxobutanoate + Acetyl-CoA + H2O  (cytosol)
   Genes: 938147.3.4493.peg
   MetaNetX MNXR3135

5. Valine Transaminase, EC 2.6.1.42, 2.6.1.6
   2-Oxoglutarate + L-valine <-> 3-methyl-2-oxobutanoate + L-glutamate  (cytosol)
   Genes: 938147.3.4749_18.peg
   KEGG R01214; MetaNetX MNXR96230

6. Valine-pyruvate aminotransferase, reversible, EC 2.6.1.66
   Pyruvate + L-valine <-> 3-methyl-2-oxobutanoate + L-alanine  (cytosol)
   Genes: 938147.3.233.peg
   MetaNetX MNXR5342

7. Isoleucine Transaminase, EC 2.6.1.42
   2-Oxoglutarate + L-isoleucine <-> 3-methyl-2-oxopentanoate + L-glutamate  (cytosol)
   Genes: 938147.3.4749_18.peg
   Rhea 24804; KEGG R02199; MetaNetX MNXR96228

8. 2-oxoisovalerate dehydrogenase (acylating; 3-methyl-2-oxopentanoate), EC 1.2.1.25
   3-methyl-2-oxopentanoate + CoA + NAD+ -> 2-methylbutanoyl-CoA(4-) + CO2 + NADH  (cytosol)
   MetaNetX MNXR79602

9. (S)-2-methylbutanoyl-coa[c]:acceptor 2,3-oxidoreductase, EC 1.3.8.1, 1.3.8.7, 1.3.99.12
   2-methylbutanoyl-CoA(4-) + FAD <-> 2-methylcrotonoyl-CoA(4-) + FADH2  (cytosol)
   Genes: SEEE7015_RS35065
   MetaNetX MNXR81481

10. (S)-2-methylbutanoyl-CoA:oxygen 2,3-oxidoreductase, EC 1.3.8.1
   2 2-methylbutanoyl-CoA(4-) + O2 -> 2 2-methylcrotonoyl-CoA(4-) + 2 H2O  (cytosol)
   Genes: SEEE7015_RS33825
   MetaNetX MNXR79601

11. Leucine Transaminase, EC 2.6.1.42, 2.6.1.6, 2.6.1.67
   2-Oxoglutarate + L-leucine <-> 4-methyl-2-oxopentanoate + L-glutamate  (cytosol)
   Genes: 938147.3.4749_18.peg
   Rhea 18324; KEGG R01090; MetaNetX MNXR96229

12. 2-oxoisovalerate dehydrogenase (acylating; 4-methyl-2-oxopentaoate), EC 1.2.1.25
   4-methyl-2-oxopentanoate + CoA + NAD+ <-> CO2 + Isovaleryl-CoA + NADH  (cytosol)
   MetaNetX MNXR3955

13. 3 hydroxyisobutyrate dehydrogenase, EC 1.1.1.31
   3-hydroxy-2-methylpropanoate + NAD+ -> 2-methyl-3-oxopropanoate + H+ + NADH  (cytosol)
   Genes: SEEE7015_RS46255 or SEEE7015_RS40560
   MetaNetX MNXR2960

14. (2R,3S)-3-methylmalate:NAD+ oxidoreductase
   D-erythro-3-Methylmalate + NAD+ -> 2-Oxobutanoate + CO2 + NADH  (cytosol)
   Genes: 938147.3.4492.peg

15. (S)-2-Aceto-2-hydroxybutanoate pyruvate-lyase (carboxylating), EC 2.2.1.6
   2-Oxobutanoate + Hydroxy ethyl Thiamin diphosphate <-> (S)-2-Aceto-2-hydroxybutanoate + Thiamine diphosphate  (cytosol)
   Genes: 938147.3.362_7.peg or 938147.3.363_6.peg or 938147.3.4495_6.peg or 938147.3.4496_6.peg or 938147.3.4497_7.peg or 938147.3.4750_7.peg or 938147.3.4751_6.peg
   MetaNetX MNXR79679

16. (S)-2-Aceto-2-hydroxybutanoate isomerase, EC 1.1.1.86, 5.4.99.3
   (S)-2-Aceto-2-hydroxybutanoate <-> (R)-3-Hydroxy-3-methyl-2-oxopentanoate  (cytosol)
   Genes: SEEE7015_RS46600
   MetaNetX MNXR76597

17. (R)-2,3-Dihydroxy-3-methylpentanoate:NADP+ oxidoreductase, EC 1.1.1.86
   (R)-2,3-Dihydroxy-3-methylpentanoate + NADP+ <-> (R)-3-Hydroxy-3-methyl-2-oxopentanoate + H+ + NADPH  (cytosol)
   Genes: SEEE7015_RS46600
   MetaNetX MNXR83171

18. ketol-acid reductoisomerase (2-Acetolactate), EC 1.1.1.86
   (S)-2-Aceto-2-hydroxybutanoate + H+ + NADPH <-> (R)-2,3-Dihydroxy-3-methylpentanoate + NADP+  (cytosol)
   Genes: 938147.3.4743.peg

19. Dihydroxy-acid dehydratase (2,3-dihydroxy-3-methylpentanoate), EC 4.2.1.9
   (R)-2,3-Dihydroxy-3-methylpentanoate -> 3-methyl-2-oxopentanoate + H2O  (cytosol)
   Genes: 938147.3.4748.peg or 938147.3.87.peg
   MetaNetX MNXR79704

20. pyruvatethiamin diphosphate acetaldehydetransferase, EC 2.2.1.6
   H+ + Pyruvate + Thiamine diphosphate -> CO2 + Hydroxy ethyl Thiamin diphosphate  (cytosol)
   Genes: SEEE7015_RS40665 or ((SEEE7015_RS26240 or SEEE7015_RS46640) and (SEEE7015_RS26235 or SEEE7015_RS45420 or SEEE7015_RS46635)) or SEEE7015_RS45605
   MetaNetX MNXR73600

21. 2-Acetolactate pyruvate-lyase (carboxylating), EC 2.2.1.6
   (S)-2-Acetolactate + Thiamine diphosphate <-> Hydroxy ethyl Thiamin diphosphate + Pyruvate  (cytosol)
   Genes: 938147.3.362_7.peg or 938147.3.363_6.peg or 938147.3.4495_6.peg or 938147.3.4496_6.peg or 938147.3.4497_7.peg or 938147.3.4750_7.peg or 938147.3.4751_6.peg
   MetaNetX MNXR70454

22. Lipoamide synthase, EC 1.2.4.1
   S-Acetyldihydrolipoamide + Thiamine diphosphate -> Hydroxy ethyl Thiamin diphosphate + lipoamide  (cytosol)
   Genes: SEEE7015_RS45605
   MetaNetX MNXR79609

23. 3-isopropylmalate dehydrogenase (EC 1.1.1.85)
   3-Carboxy-2-hydroxy-4-methylpentanoate + NAD+ <-> 3-Carboxy-4-methyl-2-oxopentanoate + H+ + NADH  (cytosol)
   Genes: 938147.3.4492.peg
   MetaNetX MNXR3132

24. 2-Oxo-4-methyl-3-carboxypentanoate decarboxylation, EC 1.1.1.85
   3-Carboxy-4-methyl-2-oxopentanoate + H+ -> 4-methyl-2-oxopentanoate + CO2  (cytosol)
   MetaNetX MNXR3962

25. 3-isopropylmalate dehydratase, EC 4.2.1.33
   3-Carboxy-2-hydroxy-4-methylpentanoate <-> 2-Isopropylmaleate + H2O  (cytosol)
   Genes: 938147.3.1131_16.peg or 938147.3.1132_15.peg or 938147.3.4490_16.peg or 938147.3.4491_15.peg
   MetaNetX MNXR3134

26. 2-isopropylmalate hydratase, EC 4.2.1.33
   2-Isopropylmaleate + H2O <-> 3-Carboxy-3-hydroxy-4-methylpentanoate  (cytosol)
   Genes: 938147.3.1131_16.peg or 938147.3.1132_15.peg or 938147.3.4490_16.peg or 938147.3.4491_15.peg
   MetaNetX MNXR3133

27. ketol-acid reductoisomerase (2,3-dihydroxy-3-methylbutanoate), EC 1.1.1.86
   (R)-2,3-Dihydroxy-3-methylbutanoate + NADP+ <-> (S)-2-Acetolactate + H+ + NADPH  (cytosol)
   Genes: 938147.3.4743.peg
   MetaNetX MNXR69294

28. (S)-2-Acetolactate isomerase, EC 5.4.99.3, 1.1.1.86
   (S)-2-Acetolactate <-> 2-Oxo-3-hydroxyisovalerate  (cytosol)
   Genes: 938147.3.4743.peg
   MetaNetX MNXR74397

29. ketol-acid reductoisomerase (2,3-dihydroxy-3-methylbutanoate), EC 1.1.1.86
   (R)-2,3-Dihydroxy-3-methylbutanoate + NADP+ <-> 2-Oxo-3-hydroxyisovalerate + H+ + NADPH  (cytosol)
   Genes: 938147.3.4743.peg
   MetaNetX MNXR74267

30. 2-Methylacetyl-CoA thiolase, EC 2.3.1.16
   2-methylacetoacetyl-CoA(4-) + CoA -> Acetyl-CoA + Propanoyl-CoA  (cytosol)
   Genes: SEEE7015_RS40565 or SEEE7015_RS46260
   MetaNetX MNXR342

31. methylmalonate-semialdehyde dehydrogenase (propanol), EC 1.2.1.27
   CoA + NAD+ + Propanal -> H+ + NADH + Propanoyl-CoA  (cytosol)
   Genes: SEEE7015_RS36395
   MetaNetX MNXR3606